Lysine degradation in Stigmatella aurantiaca (strain DW4/3-1)
Subsystem of Path2Models BMID000000141424, a genome-scale metabolic model of Stigmatella aurantiaca (strain DW4/3-1). It holds 16 reactions and 33 genes.
The model assigns no subsystems; reactions are grouped by the KEGG pathway of their KEGG reaction, so a group may be only a fragment of its pathway. Arrows are two-way because the pipeline did not curate directions.

reaction | equation | compartment | EC | gene rule | PMID
MNXR1863_i: (S)-3-Hydroxybutanoyl-CoA hydro-lyase | H2O + crotonoyl-CoA(4-) ⇌ (S)-3-hydroxybutanoyl-CoA(4-) | intracellular | 4.2.1.-, 4.2.1.116, 4.2.1.17, 4.2.1.55 | STAUR_2900 or STAUR_4320 or STAUR_6081 or STAUR_6944 or STAUR_4349 or MetaCyc_GCZI_626_MONOMER or MetaCyc_GCZI_2369_MONOMER or MetaCyc_GCZI_3464_MONOMER or MetaCyc_GCZI_4320_MONOMER or MetaCyc_GCZI_6944_MONOMER | -
MNXR2899_i: (S)-3-Hydroxybutanoyl-CoA:NAD+ oxidoreductase | H(+) + NADH(2-) + acetoacetyl-CoA(4-) ⇌ (S)-3-hydroxybutanoyl-CoA(4-) + NAD(+) | intracellular | 1.1.1.157, 1.1.1.211, 1.1.1.35 | STAUR_5907 or STAUR_6081 or STAUR_4350 | -
MNXR6959_i: 4-Trimethylammoniobutanal:NAD+ 1-oxidoreductase | H2O + NAD(+) + 4-trimethylammoniobutanal ⇌ 2 H(+) + NADH(2-) + 4-(trimethylammonio)butanoate | intracellular | 1.2.1.3, 1.2.1.47 | STAUR_2162 or STAUR_7780 or STAUR_7781 | -
MNXR33463_i: 4-Trimethylammoniobutanoate,2-oxoglutarate:oxygen oxidoreductase (3-hydroxylating) | CO(2) + succinate(2-) + carnitine ⇌ 2-oxoglutarate + dioxygen + 4-(trimethylammonio)butanoate | intracellular | 1.14.11.1 | STAUR_2090 | -
MNXR30562_i: L-2-aminoadipate:2-oxoglutarate aminotransferase | 2-oxoglutarate + L-2-aminoadipate ⇌ 2-oxoadipate(2-) + L-glutamate | intracellular | 2.6.1.39 | STAUR_2898 | -
MNXR48472_i: 2-Oxoadipate:lipoamde 2-oxidoreductase(decarboxylating and acceptor-succinylating) | 2 H(+) + 2-oxoadipate(2-) + Enzyme N6-(lipoyl)lysine ⇌ CO(2) + [Dihydrolipoyllysine-residue succinyltransferase] S-glutaryldihydrolipoyllysine | intracellular | 1.2.4.2 | STAUR_6712 | -
MNXR15077_i: Glutaryl-CoA:dihydrolipoamide S-succinyltransferase | dihydrolipoylprotein + glutaryl-CoA(5-) ⇌ CoA + [Dihydrolipoyllysine-residue succinyltransferase] S-glutaryldihydrolipoyllysine | intracellular | 2.3.1.61 | STAUR_6713 | -
MNXR58248_i: Glutaryl-CoA:(acceptor) 2,3-oxidoreductase (decarboxylating) | CO(2) + crotonoyl-CoA(4-) + a reduced electron-transfer flavoprotein ⇌ Electron-transferring flavoprotein + glutaryl-CoA(5-) | intracellular | 1.3.8.6, 1.3.99.7 | STAUR_2198 | -
MNXR4761_i: N6-(L-1,3-Dicarboxypropyl)-L-lysine:NAD+ oxidoreductase (L-lysine-forming) | H2O + L-saccharopine + NAD(+) ⇌ H(+) + NADH(2-) + 2-oxoglutarate + L-lysinium(1+) | intracellular | 1.5.1.7 | MetaCyc_GCZI_2077_MONOMER | -
MNXR3345_i: L-Lysine 2,3-aminomutase | L-lysinium(1+) ⇌ (3S)-3,6-diammoniohexanoate | intracellular | 5.4.3.2 | STAUR_5548 or STAUR_5549 or MetaCyc_GCZI_5548_MONOMER | -
MNXR6765_i: (3S)-3,6-Diaminohexanoate 5,6-aminomutase | (3S)-3,6-diammoniohexanoate ⇌ (3S,5S)-3,5-diammoniohexanoate | intracellular | 5.4.3.3 | STAUR_4748 | -
MNXR7279_i: L-erythro-3,5-diaminohexanoate:NAD+ oxidoreductase (deaminating) | H(+) + NADH(2-) + NH4(+) + (5S)-5-amino-3-oxohexanoic acid zwitterion ⇌ (3S,5S)-3,5-diammoniohexanoate + H2O + NAD(+) | intracellular | 1.4.1.11, 1.4.1.- | - | -
MNXR410_i: Butanoyl-CoA:(acceptor) 2,3-oxidoreductase | H(+) + NADH(2-) + crotonoyl-CoA(4-) ⇌ butanoyl-CoA + NAD(+) | intracellular | 1.3.1.44, 1.3.8.1, 1.3.99.2 | STAUR_4348 or STAUR_7453 or STAUR_6588 or STAUR_7169 | -
MNXR341_i: Acetyl-CoA:acetyl-CoA C-acetyltransferase | CoA + acetoacetyl-CoA(4-) ⇌ 2 acetyl-CoA(4-) | intracellular | 2.3.1.16, 2.3.1.9 | STAUR_2080 or STAUR_4335 | -
MNXR8615_i: L-3-Aminobutyryl-CoA ammonia-lyase | NH4(+) + crotonoyl-CoA(4-) ⇌ L-3-aminobutanoyl-CoA(3-) | intracellular | 4.3.1.14 | - | -
MNXR6773_i: D-2,6-Diaminohexanoic acid 5,6-aminomutase | D-lysinium(1+) ⇌ 2,5-diammoniohexanoate | intracellular | 5.4.3.4 | MetaCyc_GCZI_4746_MONOMER or MetaCyc_GCZI_4748_MONOMER | -